One subsystem of Gut microbiome atlas model msp_0172, a genome-scale metabolic model of Ruthenibacterium lactatiformans (metagenomic species pangenome msp_0172): 6 reactions.
The model file names no subsystems; reactions are grouped by the subsystem or pathway that their identifiers have in BiGG, VMH, KEGG or MetaCyc, so a group may be only a fragment of its pathway.

1. rxn01203, EC 4.1.2.-
   2,4-Dihydroxyhept-2-enedioate => Pyruvate + 4-Oxobutanoate  (cytosol)

2. 4-Hydroxyphenylacetate:CoA ligase (AMP-forming), EC 6.2.1.30, 6.2.1.-
   ATP + CoA + H+ + 4-Hydroxyphenylacetate => PPi + AMP + 4-Hydroxyphenylacetyl-CoA  (cytosol)

3. 3-(4-Hydroxyphenyl)pyruvate keto-enol-isomerase, EC 5.3.2.1
   4-Hydroxy-enol-phenylpyruvate => p-hydroxyphenylpyruvate  (cytosol)

4. 5-carboxymethyl-2-hydroxymuconic-semialdehyde:NAD+ oxidoreductase, EC 1.2.1.45, 1.2.1.60
   H2O + NAD + 5-Carboxymethyl-2-hydroxymuconic semialdehyde => NADH + 2 H+ + 5-Carboxymethyl-2-hydroxymuconate  (cytosol)

5. 5-Carboxymethyl-2-hydroxymuconic-semialdehyde:NADP+ oxidoreductase, EC 1.2.1.45
   H2O + NADP + 5-Carboxymethyl-2-hydroxymuconic semialdehyde => NADPH + 2 H+ + 5-Carboxymethyl-2-hydroxymuconate  (cytosol)

6. 3,4-Dihydroxyphenylethyleneglycol:NAD+ oxidoreductase, EC 1.1.1.1
   NADH + H+ + 3,4-Dihydroxymandelaldehyde => NAD + 3,4-Dihydroxyphenylethyleneglycol  (cytosol)

Subsystem: Tyrosine metabolism